Pathway: Phosphotransferase system (PTS) - Streptomyces noursei NK660
KEGG pathway salu02060
Organism: Streptomyces noursei NK660 (Prokaryotes > Bacteria > Actinomycetota > Streptomyces)
Genes are placed on KEGG's reference pathway by orthology. The organism may not use every step.
Class: Environmental Information Processing > Membrane transport

The phosphoenolpyruvate (PEP)-dependent phosphotransferase system (PTS) is a major mechanism used by bacteria for uptake of carbohydrates, particularly hexoses, hexitols, and disaccharides, where the source of energy is from PEP. The PTS consists of two general components, enzyme I (EI) and histidine phosphocarrier protein (HPr), and of membrane-bound sugar specific permeases (enzymes II). Each enzyme II (EII) complex consists of one or two hydrophobic integral membrane domains (domains C and D) and two hydrophilic domains (domains A and B). EII complexes may exist as distinct proteins or as a single multidomain protein. The PTS catalyzes the uptake of carbohydrates and their conversion into their respective phosphoesters during transport. There are four successive phosphoryl transfers in the PTS. Initial autophosphorylation of EI, using PEP as a substrate, is followed by transfer of the phosphoryl group from EI to HPr. EIIA catalyzes the self-phosphoryl transfer from HPr after which the phosphoryl group is transferred to histidine or cysteine residues of EIIB. The sugar is transported through the membrane-bound EIIC and is phosphorylated by the appropriate sugar-specific EIIB.

Interactions and regulation (reference wiring, genes placed by orthology):
* Key: -> activation, -| inhibition, => induced expression, =| repressed expression, --- binding, -+- dissociation, ..> indirect effect, -/- lost interaction, ... state change.
* DC74_1678 [ptsI] -> DC74_5919 [ptsH] (phosphorylation)
* DC74_5919 [ptsH] -> DC74_1677 [crr]; DC74_3340 [nagE]/DC74_3341 [nagE]; DC74_4790 [scrA] (phosphorylation)
* DC74_1677 [crr] is linked to D-Glucose 6-phosphate (relation type not given)
* DC74_3340 [nagE]/DC74_3341 [nagE] is linked to N-Acetyl-D-glucosamine 6-phosphate (relation type not given)
* DC74_1677 [crr] is linked to Maltose 6'-phosphate/D-Glucose 6-phosphate (relation type not given)
* DC74_4790 [scrA] is linked to Sucrose 6-phosphate (relation type not given)
* DC74_1677 [crr] is linked to Arbutin 6-phosphate/Salicin 6-phosphate/6-Phospho-beta-D-glucosyl-(1,4)-D-glucose (relation type not given)
* DC74_1677 [crr] is linked to N-Acetylmuramic acid 6-phosphate (relation type not given)
* DC74_1677 [crr] is linked to alpha,alpha'-Trehalose 6-phosphate (relation type not given)
* DC74_5919 [ptsH] -> DC74_3665 [fruA] (phosphorylation)
* D-Glucose is linked to DC74_1677 [crr] (relation type not given)
* DC74_3666 [fruK] is linked to beta-D-Fructose 1,6-bisphosphate (relation type not given)
* N-Acetyl-D-glucosamine is linked to DC74_3340 [nagE]/DC74_3341 [nagE] (relation type not given)
* Maltose/D-Glucose is linked to DC74_1677 [crr] (relation type not given)
* Sucrose is linked to DC74_4790 [scrA] (relation type not given)
* Arbutin/Salicin/Cellobiose is linked to DC74_1677 [crr] (relation type not given)
* alpha,alpha-Trehalose is linked to DC74_1677 [crr] (relation type not given)
* N-Acetylmuramate is linked to DC74_1677 [crr] (relation type not given)

Genes:
* DC74_1678: phosphoenolpyruvate-protein phosphotransferase [K08483; EC 2.7.3.9]
* DC74_5919: phosphocarrier protein [K02784]
* DC74_1677: phosphoenolpyruvate-dependent sugar phosphotransferase [K02777; EC 2.7.1.-]
* DC74_3340: phosphotransferase system IIC component [K02804; EC 2.7.1.193]
* DC74_3341: phosphotransferase system IIC component [K02804; EC 2.7.1.193]
* DC74_4790: PTS sucrose-specific enzyme IIBC component [K02810; EC 2.7.1.211]
* DC74_3665: putative fructose-specific permease [K02770; EC 2.7.1.202]
* DC74_3666: 1-phosphofructokinase [K00882; EC 2.7.1.56]
